Cardiolipin Biosynthesis CL(18:2(9Z,12Z)/18:3(9Z,12Z,15Z)/20:3(8Z,11Z,14Z)/20:4(5Z,8Z,11Z,14Z)) (SMP0085352, PW086370)

Organism: Caenorhabditis elegans
Category: Metabolite Pathway / Metabolic

Steps
1. NADH + Dihydroxyacetone phosphate + Hydrogen Ion => NAD + Glycerol 3-phosphate; catalysed by Glycerol-3-phosphate dehydrogenase [NAD(+)], cytoplasmic (gpdh-2)
2. Linoleoyl-CoA + Glycerol 3-phosphate => Coenzyme A + LPA(18:2(9Z,12Z)/0:0); catalysed by Probable glycerol-3-phosphate acyltransferase, mitochondrial (acl-6)
3. alpha-Linolenoyl-CoA + LPA(18:2(9Z,12Z)/0:0) => Coenzyme A + PA(18:2(9Z,12Z)/18:3(9Z,12Z,15Z)); catalysed by Putative 1-acyl-sn-glycerol-3-phosphate acyltransferase acl-1 (acl-1)
4. Transport: PA(18:2(9Z,12Z)/18:3(9Z,12Z,15Z)) [Mitochondrial Outer Membrane] => PA(18:2(9Z,12Z)/18:3(9Z,12Z,15Z)) [Mitochondrial Inner Membrane]
5. PA(18:2(9Z,12Z)/18:3(9Z,12Z,15Z)) + Cytidine triphosphate => CDP-DG(18:2(9Z,12Z)/18:3(9Z,12Z,15Z)) + Pyrophosphate; catalysed by Phosphatidate cytidylyltransferase (cdgs-1); EC 2.7.7.41
6. CDP-DG(18:2(9Z,12Z)/18:3(9Z,12Z,15Z)) + Glycerol 3-phosphate => Cytidine monophosphate + PGP(18:2(9Z,12Z)/18:3(9Z,12Z,15Z)); catalysed by CDP-diacylglycerol--glycerol-3-phosphate 3-phosphatidyltransferase (pgs-1); EC 2.7.8.5
7. Water + PGP(18:2(9Z,12Z)/18:3(9Z,12Z,15Z)) => PG(18:2(9Z,12Z)/18:3(9Z,12Z,15Z)) + Phosphate; catalysed by Uncharacterized protein (F13D11.3)
8. CDP-DG(20:3(8Z,11Z,14Z)/20:4(5Z,8Z,11Z,14Z)) + PG(18:2(9Z,12Z)/18:3(9Z,12Z,15Z)) => Cytidine monophosphate + CL(18:2(9Z,12Z)/18:3(9Z,12Z,15Z)/20:3(8Z,11Z,14Z)/20:4(5Z,8Z,11Z,14Z)); catalysed by Probable cardiolipin synthase (CMP-forming) (crls-1)

Linked pathways
Glycolysis via Dihydroxyacetone phosphate

Proteins
Probable glycerol-3-phosphate dehydrogenase 2 (gpdh-2, P34517); Probable cardiolipin synthase (CMP-forming) (crls-1, O01916); Uncharacterized protein (F13D11.3, Q19388); CDP-diacylglycerol--glycerol-3-phosphate 3-phosphatidyltransferase (pgs-1, Q9BL79); Phosphatidate cytidylyltransferase (cdgs-1, P53439); Putative 1-acyl-sn-glycerol-3-phosphate acyltransferase acl-1 (acl-1, Q93841); Probable glycerol-3-phosphate acyltransferase, mitochondrial (acl-6, Q22949)

Metabolites
CDP-DG(18:2(9Z,12Z)/18:3(9Z,12Z,15Z)); CDP-DG(20:3(8Z,11Z,14Z)/20:4(5Z,8Z,11Z,14Z)); CL(18:2(9Z,12Z)/18:3(9Z,12Z,15Z)/20:3(8Z,11Z,14Z)/20:4(5Z,8Z,11Z,14Z)); Coenzyme A; Cytidine monophosphate; Cytidine triphosphate; Dihydroxyacetone phosphate; Glycerol 3-phosphate; Hydrogen Ion; LPA(18:2(9Z,12Z)/0:0); Linoleoyl-CoA; NAD; NADH; PA(18:2(9Z,12Z)/18:3(9Z,12Z,15Z)); PG(18:2(9Z,12Z)/18:3(9Z,12Z,15Z)); PGP(18:2(9Z,12Z)/18:3(9Z,12Z,15Z)); Phosphate; Pyrophosphate; Water; alpha-Linolenoyl-CoA

Description
Cardiolipin (CL) is an important component of the inner mitochondrial membrane where it constitutes about 20% of the total lipid composition. It is essential for the optimal function of numerous enzymes that are involved in mitochondrial energy metabolism (Wikipedia). Cardiolipin biosynthesis occurs mainly in the mitochondria, but there also exists an alternative synthesis route for CDP-diacylglycerol that takes place in the endoplasmic reticulum. This second route may supplement this pathway. All membrane-localized enzymes are coloured dark green in the image. First, dihydroxyacetone phosphate (or glycerone phosphate) from glycolysis is used by the cytosolic enzyme glycerol-3-phosphate dehydrogenase [NAD(+)] to synthesize sn-glycerol 3-phosphate. Second, the mitochondrial outer membrane enzyme glycerol-3-phosphate acyltransferase esterifies an acyl-group to the sn-1 position of sn-glycerol 3-phosphate to form 1-acyl-sn-glycerol 3-phosphate (lysophosphatidic acid or LPA). Third, the enzyme 1-acyl-sn-glycerol-3-phosphate acyltransferase converts LPA into phosphatidic acid (PA or 1,2-diacyl-sn-glycerol 3-phosphate) by esterifying an acyl-group to the sn-2 position of the glycerol backbone. PA is then transferred to the inner mitochondrial membrane to continue cardiolipin synthesis. Fourth, magnesium-dependent phosphatidate cytidylyltransferase catalyzes the conversion of PA into CDP-diacylglycerol. Fifth, CDP-diacylglycerol--glycerol-3-phosphate 3-phosphatidyltransferase synthesizes phosphatidylglycerophosphate (PGP). Sixth, phosphatidylglycerophosphatase and protein-tyrosine phosphatase dephosphorylates PGP to form phosphatidylglycerol (PG). Last, cardiolipin synthase catalyzes the synthesis of cardiolipin by transferring a phosphatidyl group from a second CDP-diacylglycerol to PG.

References
PMID 22409430, PMID 28978773, PMID 26121959, PMID 7906398, PMID 9851916, PMID 24449268